Galactose metabolism in an organism or community that the file does not name
Subsystem of allOutput (diCenzo-GC/S_meliloti_pSymA_swapping), a genome-scale metabolic model of an organism or community that the file does not name. It holds 16 reactions and 24 genes.
The model file names no subsystems; reactions are grouped by the subsystem or pathway that their identifiers have in BiGG, VMH, KEGG or MetaCyc, so a group may be only a fragment of its pathway.

reaction | equation | compartment | EC | gene rule | PMID
rxn00214_c0: UDPglucose 4-epimerase | UDP-glucose <=> UDP-galactose | cytosol | 5.1.3.2 | (Annotation_Ak83.CDS.10127 or smc02252 or smc01324 or smc04145 or smc00430 or Annotation_Ak83.CDS.9206 or Annotation_Ak83.CDS.10448 or smc03963) or ((smc02252 or smc01324 or smc04145 or smc00430 or smc03963) or (Annotation_Ak83.CDS.8835 or Annotation_Ak83.CDS.8348 or Annotation_Ak83.CDS.10626)) | -
rxn00358_c0: UDP-D-galactopyranose furanomutase | UDP-galactose <=> UDP-D-galacto-1,4-furanose | cytosol | 5.4.99.9 | Annotation_Ak83.CDS.10646 | -
rxn02094: ATP:D-tagatose 6-phosphotransferase | ATP + D-Tagatose => ADP + D-Tagatose 6-phosphate | cytosol | 2.7.1.101 | Annotation_Ak83.CDS.10238 | -
rxn02314: ATP:D-tagatose-6-phosphate 1-phosphotransferase | ATP + D-Tagatose 6-phosphate => ADP + D-Tagatose 1,6-biphosphate | cytosol | 2.7.1.11, 2.7.1.144, 2.7.1.56 | Annotation_Ak83.CDS.10238 | -
rxn00787: D-Tagatose 1,6-bisphosphate triosephosphate lyase | D-Tagatose 1,6-biphosphate <=> Glycerone-phosphate + Glyceraldehyde3-phosphate | cytosol | 4.1.2.40 | Annotation_Ak83.CDS.10239 | -
rxn00783_c0: 2-Dehydro-3-deoxy-D-galactonate-6-phosphate | 2-Dehydro-3-deoxy-D-galactonate 6-phosphate <=> Pyruvate + Glyceraldehyde3-phosphate | cytosol | 4.1.2.21, 4.1.2.55 | smc00882 or (smc00882) | -
rxn03856_c0: Galactitol-1-phosphate:NAD oxidoreductase | NAD + Galactitol 1-phosphate <=> NADH + H+ + D-Tagatose 6-phosphate | cytosol | 1.1.1.-, 1.1.1.251 | Annotation_Ak83.CDS.10050 | -
rxn02596_c0: Stachyose galactohydrolase | H2O + Stachyose <=> Galactose + Melitose | cytosol | 3.2.1.22 | Annotation_Ak83.CDS.9656 | -
rxn00812: D-Galactose:NADP+ 1-oxidoreductase | NADP + Galactose <=> NADPH + H+ + D-Galactono-1,4-lactone | cytosol | 1.1.1.120, 1.1.1.359, 1.1.1.360 | (smc00588 or smc00880) or (smc00588 or smc00880) | -
rxn02174_c0: D-Galactono-1,4-lactone lactonate | H2O + D-Galactono-1,4-lactone <=> H+ + D-Galactonate | cytosol | 3.1.1.25 | smc00883 or smc00883 | -
rxn02173_c0: D-Galactonate hydro-lyase | D-Galactonate => H2O + 2-Dehydro-3-deoxy-D-galactonate | cytosol | 4.2.1.6 | smc00884 or (smc00884) | -
rxn02429_c0: ATP:2-dehydro-3-deoxy-galactonokinase | ATP + 2-Dehydro-3-deoxy-D-galactonate <=> ADP + 2-Dehydro-3-deoxy-D-galactonate 6-phosphate | cytosol | 2.7.1.178, 2.7.1.58 | smc00881 or (smc00881) | -
rxn00817_c0: Melibiose galactohydrolase | H2O + Melibiose <=> D-Glucose + Galactose | cytosol | 3.2.1.22 | Annotation_Ak83.CDS.9656 | -
rxn00818_c0: Raffinose galactohydrolase | H2O + Melitose <=> Sucrose + Galactose | cytosol | 3.2.1.22 | Annotation_Ak83.CDS.9656 | -
rxn03838_c0: rxn03838 | H2O + Manninotriose => Galactose + Melibiose | cytosol | 3.2.1.22 | Annotation_Ak83.CDS.9656 or Annotation_Ak83.CDS.9661 | -
rxn11877: Glucosamine-6-phosphate isomerse | H2O + D-Galactosamine 6-phosphate => NH3 + D-Tagatose 6-phosphate | cytosol | 5.3.1.- | Annotation_Ak83.CDS.10458 | -